# Pentose phosphate pathway - Buchnera aphidicola LL01 (Acyrthosiphon pisum)
KEGG pathway bua00030
Organism: Buchnera aphidicola LL01 (Acyrthosiphon pisum) (Prokaryotes > Bacteria > Enterobacteria > Buchnera)
Projected from a reference pathway through KEGG orthologs, so not all of it need apply to this organism.
Class: Metabolism > Carbohydrate metabolism

The pentose phosphate pathway is a process of glucose turnover that produces NADPH as reducing equivalents and pentoses as essential parts of nucleotides. There are two different phases in the pathway. One is irreversible oxidative phase in which glucose-6P is converted to ribulose-5P by oxidative decarboxylation, and NADPH is generated. The other is reversible non-oxidative phase in which phosphorylated sugars are interconverted to generate xylulose-5P, ribulose-5P, and ribose-5P. Phosphoribosyl pyrophosphate (PRPP) formed from ribose-5P is an activated compound used in the biosynthesis of histidine and purine/pyrimidine nucleotides. This pathway map also shows the Entner-Doudoroff pathway where 6-P-gluconate is dehydrated and then cleaved into pyruvate and glyceraldehyde-3P.

Pentose phosphate pathway, non-oxidative phase, fructose-6P => ribose-5P (module M00007, complete in this genome):
(1) D-Fructose 6-phosphate + D-Glyceraldehyde 3-phosphate <=> D-Erythrose 4-phosphate + D-Xylulose 5-phosphate (R01067, EC 2.2.1.1). Catalysed by transketolase: CWO_00445.
(2) D-Erythrose 4-phosphate + D-Fructose 6-phosphate <=> Sedoheptulose 7-phosphate + D-Glyceraldehyde 3-phosphate. Sedoheptulose 7-phosphate + D-Glyceraldehyde 3-phosphate <=> D-Erythrose 4-phosphate + D-Fructose 6-phosphate (R08575, EC 2.2.1.2). Catalysed by transaldolase: CWO_00440.
(3) Sedoheptulose 7-phosphate + D-Glyceraldehyde 3-phosphate <=> D-Ribose 5-phosphate + D-Xylulose 5-phosphate (R01641, EC 2.2.1.1). Catalysed by transketolase: CWO_00445.
(4) D-Xylulose 5-phosphate <=> D-Ribulose 5-phosphate. D-Ribulose 5-phosphate <=> D-Xylulose 5-phosphate (R01529, EC 5.1.3.1). Catalysed by ribulose-phosphate 3-epimerase: CWO_02830.
(5) D-Ribulose 5-phosphate <=> D-Ribose 5-phosphate. D-Ribose 5-phosphate <=> D-Ribulose 5-phosphate (R01056, EC 5.3.1.6). Catalysed by ribose 5-phosphate isomerase A: CWO_02165.

Pentose phosphate pathway (Pentose phosphate cycle) (module M00004, partly present):
(1) beta-D-Glucose 6-phosphate => D-Glucono-1,5-lactone 6-phosphate. Reaction R02736 or R10907. No gene is listed for this step.
(2) D-Glucono-1,5-lactone 6-phosphate => 6-Phospho-D-gluconate. D-Glucono-1,5-lactone 6-phosphate + H2O <=> 6-Phospho-D-gluconate (R02035, EC 3.1.1.31). Catalysed by 6-phosphogluconolactonase: CWO_01530.
(3) 6-Phospho-D-gluconate => D-Ribulose 5-phosphate. 6-Phospho-D-gluconate + NADP+ <=> D-Ribulose 5-phosphate + CO2 + NADPH + H+ (R01528, EC 1.1.1.44). Catalysed by 6-phosphogluconate dehydrogenase: CWO_00520. Alternatively: 6-Phospho-D-gluconate + NAD+ <=> D-Ribulose 5-phosphate + CO2 + NADH + H+ (R10221, EC 1.1.1.343). Catalysed by 6-phosphogluconate dehydrogenase: CWO_00520.
(4) D-Ribulose 5-phosphate <=> D-Xylulose 5-phosphate. Reaction R01529 (CWO_02830), as in step 4 of module M00007.
(5) From the product of step 3: D-Ribulose 5-phosphate <=> D-Ribose 5-phosphate. Reaction R01056 (CWO_02165), as in step 5 of module M00007.
(6) D-Ribose 5-phosphate + D-Xylulose 5-phosphate <=> Sedoheptulose 7-phosphate + D-Glyceraldehyde 3-phosphate. Reaction R01641 (CWO_00445), as in step 3 of module M00007.
(7) Sedoheptulose 7-phosphate + D-Glyceraldehyde 3-phosphate <=> D-Erythrose 4-phosphate + D-Fructose 6-phosphate. Reaction R08575 (CWO_00440), as in step 2 of module M00007.
(8) D-Erythrose 4-phosphate + D-Xylulose 5-phosphate <=> D-Fructose 6-phosphate + D-Glyceraldehyde 3-phosphate. Reaction R01067 (CWO_00445), as in step 1 of module M00007.
(9) D-Fructose 6-phosphate <=> alpha-D-Glucose 6-phosphate. alpha-D-Glucose 6-phosphate <=> D-Fructose 6-phosphate (R13199, EC 5.3.1.9). Catalysed by glucose-6-phosphate isomerase: pgi (CWO_03000).
(10) alpha-D-Glucose 6-phosphate <=> beta-D-Glucose 6-phosphate (R02739, EC 5.3.1.9). Catalysed by glucose-6-phosphate isomerase: pgi.

Formaldehyde assimilation, ribulose monophosphate pathway (module M00345, partly present):
(1) D-Ribulose 5-phosphate + Formaldehyde <=> D-arabino-Hex-3-ulose 6-phosphate. Reaction R05338. No gene is listed for this step.
(2) D-arabino-Hex-3-ulose 6-phosphate <=> D-Fructose 6-phosphate. Reaction R05339. No gene is listed for this step.
(3) D-Fructose 6-phosphate => D-Fructose 1,6-bisphosphate. ATP + D-Fructose 6-phosphate <=> ADP + D-Fructose 1,6-bisphosphate (R00756, EC 2.7.1.11). Catalysed by 6-phosphofructokinase 1: CWO_01590.
(4) D-Fructose 1,6-bisphosphate <=> D-Glyceraldehyde 3-phosphate. D-Fructose 1,6-bisphosphate <=> Glycerone phosphate + D-Glyceraldehyde 3-phosphate (R01068, EC 4.1.2.13). Catalysed by fructose-bisphosphate aldolase, class II: CWO_02380.

Further reactions:
- D-Ribose 5-phosphate <=> 5-Phospho-alpha-D-ribose 1-diphosphate. ATP + D-Ribose 5-phosphate <=> AMP + 5-Phospho-alpha-D-ribose 1-diphosphate (R01049, EC 2.7.6.1). Catalysed by ribose-phosphate pyrophosphokinase: CWO_00860.
- alpha-D-Glucose 6-phosphate <=> beta-D-Fructose 6-phosphate (R02740, EC 5.3.1.9). Catalysed by glucose-6-phosphate isomerase: pgi.
- alpha-D-Ribose 1-phosphate <=> D-Ribose 5-phosphate (R01057, EC 5.4.2.7). Catalysed by phosphopentomutase: CWO_02850.
- 2-Deoxy-D-ribose 1-phosphate <=> 2-Deoxy-D-ribose 5-phosphate (R02749, EC 5.4.2.7). Catalysed by phosphopentomutase: CWO_02850.

Modules complete in this genome:
- PRPP biosynthesis, ribose-5P => PRPP (M00005)
- Pentose phosphate pathway, non-oxidative phase, fructose-6P => ribose-5P (M00007)
